One subsystem of AGORA2 Escherichia coli KTE48, a genome-scale metabolic model of Escherichia coli KTE48, version 2.01: 7 reactions and 6 genes.

1. carbamate hydro-lyase, EC 4.2.1.104
   Cyanate + H2O -> Carbamate  (cytosol)
   Genes: A1S5_RS17445 or WP_000616241.1

2. carbamate hydro-lyase, EC 4.2.1.104
   Carbamate + 2 H+ <-> CO2 + Ammonium  (cytosol)
   Genes: WP_000616241.1 or A1S5_RS17445

3. Cyanate C-N-lyase
   Cyanate + H+ + Bicarbonate <-> Carbamate + CO2  (cytosol)
   Genes: A1S5_RS17445 or WP_000616241.1

4. NADH:hydroxylamine oxidoreductase
   H2O + NAD+ + Ammonium <-> 2 H+ + Hydroxylamine + NADH  (cytosol)
   Genes: WP_000458817.1 or A1S5_RS14690

5. nitric oxide dioxygenase, EC 1.14.12.17
   NADH + 2 Nitric oxide + 2 O2 -> H+ + NAD+ + 2 Nitrate  (cytosol)
   Genes: 1182655.3.3567_88.peg

6. nitric oxide dioxygenase, EC 1.14.12.17
   NADPH + 2 Nitric oxide + 2 O2 -> H+ + NADP+ + 2 Nitrate  (cytosol)
   Genes: 1182655.3.3567_88.peg

7. Ureidoglycolate hydrolase, EC 3.5.3.19
   H2O + 2 H+ + (-)-Ureidoglycolate -> CO2 + glyoxylate + 2 Ammonium  (cytosol)
   Genes: A1S5_RS16665

Subsystem: Nitrogen metabolism